BiGGr 562_47714: Transport, Inner Membrane (part 1 of 2)
Organism: Escherichia coli (genome 562.47714)
301 reactions and 280 genes.
The model file names no subsystems; reactions are grouped by the subsystem or pathway that their identifiers have in BiGG, VMH, KEGG or MetaCyc, so a group may be only a fragment of its pathway.

- phosphonatoenolpyruvate [cytosol] + sucrose [periplasm] → pyruvate [cytosol] + sucrose 6(F)-phosphate(2-) [cytosol]. sucrose transport via PEP:Pyr  (periplasm), encoded by IGPJAEPD_02573 and IGPJAEPD_02571 and IGPJAEPD_02572 and IGPJAEPD_02585.
- hydron [periplasm] + pyruvate [periplasm] ⇌ hydron [cytosol] + pyruvate [cytosol]. pyruvate reversible transport via proton symport (periplasm), no gene assigned.
- 2-oxoglutarate(2-) [periplasm] + hydron [periplasm] ⇌ 2-oxoglutarate(2-) [cytosol] + hydron [cytosol]. 2-oxoglutarate reversible transport via symport (periplasm), encoded by IGPJAEPD_02746.
- hydron [periplasm] + L-tryptophan zwitterion [periplasm] ⇌ hydron [cytosol] + L-tryptophan zwitterion [cytosol]. L-tryptophan reversible transport via proton symport (periplasm), encoded by IGPJAEPD_03307 or IGPJAEPD_03863 or IGPJAEPD_00106.
- hydron [periplasm] + L-tyrosine [periplasm] ⇌ hydron [cytosol] + L-tyrosine [cytosol]. L-tyrosine reversible transport via proton symport (periplasm), encoded by IGPJAEPD_02061 or IGPJAEPD_00106.
- hydron [periplasm] + xanthosine [periplasm] ⇌ hydron [cytosol] + xanthosine [cytosol]. Xanthosine transport via proton symport (periplasm), encoded by IGPJAEPD_02561.
- acetoacetate [periplasm] + hydron [periplasm] ⇌ acetoacetate [cytosol] + hydron [cytosol]. acetoacetate transport via proton symport  (periplasm), encoded by IGPJAEPD_02375.
- aldehydo-L-arabinose [periplasm] + hydron [periplasm] ⇌ aldehydo-L-arabinose [cytosol] + hydron [cytosol]. L-arabinose transport via proton symport (periplasm), encoded by IGPJAEPD_02998.
- aldehydo-L-arabinose [cytosol] + hydron [periplasm] → aldehydo-L-arabinose [periplasm] + hydron [cytosol]. L-arabinose transport via proton antiport (periplasm), encoded by IGPJAEPD_01682.
- aldehydo-L-arabinose [periplasm] + ATP(4-) [cytosol] + H2O [cytosol] → ADP(3-) [cytosol] + aldehydo-L-arabinose [cytosol] + hydron [cytosol] + phosphate [cytosol]. L-arabinose transport via ABC system (periplasm) (EC 3.6.3.17), encoded by IGPJAEPD_02053 and IGPJAEPD_02055 and IGPJAEPD_02054.
- adenine [periplasm] + hydron [periplasm] ⇌ adenine [cytosol] + hydron [cytosol]. adenine transport via proton symport (reversible) (periplasm), encoded by IGPJAEPD_03807 or IGPJAEPD_03868 or IGPJAEPD_03818.
- 1-(5-hydroxy-2-oxo-2,3-dihydroimidazol-4-yl)urea [periplasm] + hydron [periplasm] ⇌ 1-(5-hydroxy-2-oxo-2,3-dihydroimidazol-4-yl)urea [cytosol] + hydron [cytosol]. allantoin transport in via proton symport (periplasm), encoded by IGPJAEPD_00597.
- L-asparagine [periplasm] + hydron [periplasm] ⇌ L-asparagine [cytosol] + hydron [cytosol]. L-asparagine reversible transport via proton symport (periplasm), encoded by IGPJAEPD_01608.
- alpha-L-fucose [periplasm] + hydron [periplasm] ⇌ alpha-L-fucose [cytosol] + hydron [cytosol]. L-fucose transport via proton symport (periplasm), encoded by IGPJAEPD_02957.
- galactarate(2-) [periplasm] + hydron [periplasm] ⇌ galactarate(2-) [cytosol] + hydron [cytosol]. D-galactarte transport via proton symport, reversible (periplasm), encoded by IGPJAEPD_02945 or IGPJAEPD_03273.
- acetate [periplasm] + hydron [periplasm] ⇌ acetate [cytosol] + hydron [cytosol]. acetate reversible transport via proton symport (periplasm), encoded by IGPJAEPD_00009.
- 2-dehydro-3-deoxy-D-gluconate [periplasm] + hydron [periplasm] ⇌ 2-dehydro-3-deoxy-D-gluconate [cytosol] + hydron [cytosol]. 2-dehydro-3-deoxy-D-gluconate transport via proton symport, reversible (periplasm), encoded by IGPJAEPD_04064.
- butyrate [periplasm] + hydron [periplasm] ⇌ butyrate [cytosol] + hydron [cytosol]. Butyrate transport via proton symport, reversible (periplasm), encoded by IGPJAEPD_02375.
- (R)-carnitine [periplasm] + hydron [periplasm] ⇌ (R)-carnitine [cytosol] + hydron [cytosol]. L-carnitine outward transport (H+ antiport), encoded by IGPJAEPD_04271.
- (S)-carnitine [periplasm] + hydron [periplasm] ⇌ (S)-carnitine [cytosol] + hydron [cytosol]. D-carnitine outward transport (H+ antiport), encoded by IGPJAEPD_04271.
- (S)-carnitine [cytosol] + (R)-carnitine [periplasm] → (S)-carnitine [periplasm] + (R)-carnitine [cytosol]. L-carnitine/D-carnitine antiporter (periplasm), encoded by IGPJAEPD_00037.
- ATP(4-) [cytosol] + (S)-carnitine [periplasm] + H2O [cytosol] → ADP(3-) [cytosol] + (S)-carnitine [cytosol] + hydron [cytosol] + phosphate [cytosol]. D-carnitine transport via ABC system (periplasm), encoded by IGPJAEPD_02830 and IGPJAEPD_02828 and IGPJAEPD_02829.
- (E)-4-(trimethylammonio)but-2-enoate [periplasm] + hydron [periplasm] ⇌ (E)-4-(trimethylammonio)but-2-enoate [cytosol] + hydron [cytosol]. cronobetaine outward transport (H+ antiport), encoded by IGPJAEPD_04271.
- hydron [periplasm] + phenylacetaldehyde [periplasm] ⇌ hydron [cytosol] + phenylacetaldehyde [cytosol]. phenylacetaldehyde reversible transport via proton symport (periplasm), no gene assigned.
- hydron [periplasm] + (S)-lactate [periplasm] ⇌ hydron [cytosol] + (S)-lactate [cytosol]. L-lactate reversible transport via proton symport (periplasm), encoded by IGPJAEPD_03756 or IGPJAEPD_03127.
- hydron [periplasm] + L-idonate [periplasm] ⇌ hydron [cytosol] + L-idonate [cytosol]. L-idonate transport via proton symport, reversible (periplasm) (EC 3.6.3), encoded by IGPJAEPD_04429.
- hydron [cytosol] + 3H-indole [cytosol] → hydron [periplasm] + 3H-indole [periplasm]. Indole transport via proton symport, irreversible (periplasm), encoded by IGPJAEPD_03411 and IGPJAEPD_03410 and IGPJAEPD_03185.
- 2 hydron [periplasm] + succinate(2-) [periplasm] → 2 hydron [cytosol] + succinate(2-) [cytosol]. succinate transport via proton symport (2 H) (periplasm), encoded by IGPJAEPD_03677 or IGPJAEPD_00009.
- hydron [periplasm] + L-proline [periplasm] ⇌ hydron [cytosol] + L-proline [cytosol]. L-proline reversible transport via proton symport (periplasm), encoded by IGPJAEPD_04271 or IGPJAEPD_00491.
- D-fructofuranuronate [periplasm] + hydron [periplasm] ⇌ D-fructofuranuronate [cytosol] + hydron [cytosol]. D-fructuronate transport via proton symport, reversible (periplasm), encoded by IGPJAEPD_04489.
- D-glycerate [periplasm] + hydron [periplasm] ⇌ D-glycerate [cytosol] + hydron [cytosol]. D-glycerate transport via proton symport, reversible (periplasm), encoded by IGPJAEPD_03273 or IGPJAEPD_02945.
- L-glutamate(1-) [periplasm] + hydron [periplasm] ⇌ L-glutamate(1-) [cytosol] + hydron [cytosol]. L-glutamate transport via proton symport, reversible (periplasm), encoded by IGPJAEPD_04236.
- gamma-aminobutyric acid [cytosol] + L-glutamate(1-) [periplasm] ⇌ gamma-aminobutyric acid [periplasm] + L-glutamate(1-) [cytosol]. 4-aminobutyrate/glutamate antiport (periplasm), encoded by IGPJAEPD_01647.
- gamma-aminobutyric acid [periplasm] + hydron [periplasm] → gamma-aminobutyric acid [cytosol] + hydron [cytosol]. 4-aminobutyrate transport in via proton symport (periplasm), encoded by IGPJAEPD_02814.
- trans-3-coumarate [periplasm] + hydron [periplasm] ⇌ trans-3-coumarate [cytosol] + hydron [cytosol]. 3-hydroxycinnamic acid transport via proton symport, reversible (periplasm), encoded by IGPJAEPD_00443.
- hydron [periplasm] + L-histidine zwitterion [periplasm] ⇌ hydron [cytosol] + L-histidine zwitterion [cytosol]. L-histidine reversible transport via proton symport (periplasm), encoded by IGPJAEPD_00106.
- aldehydo-D-galacturonate [periplasm] + hydron [periplasm] ⇌ aldehydo-D-galacturonate [cytosol] + hydron [cytosol]. D-galacturonate transport via proton symport, reversible (periplasm), encoded by IGPJAEPD_03244.
- D-gluconate [periplasm] + hydron [periplasm] ⇌ D-gluconate [cytosol] + hydron [cytosol]. D-gluconate transport via proton symport, reversible (periplasm), encoded by IGPJAEPD_04489 or IGPJAEPD_03581 or IGPJAEPD_03562 or IGPJAEPD_04429.
- D-glucarate(2-) [periplasm] + hydron [periplasm] ⇌ D-glucarate(2-) [cytosol] + hydron [cytosol]. D-glucarate transport via proton symport, reversible (periplasm), encoded by IGPJAEPD_03273 or IGPJAEPD_02945.
- hydron [periplasm] + 3-phenylpropionate [periplasm] ⇌ hydron [cytosol] + 3-phenylpropionate [cytosol]. 3-phenylpropionate transport via proton symport, reversible (periplasm), encoded by IGPJAEPD_02695.
- D-glucopyranuronate [periplasm] + hydron [periplasm] ⇌ D-glucopyranuronate [cytosol] + hydron [cytosol]. D-glucuronate transport via proton symport, reversible (periplasm), encoded by IGPJAEPD_04064 or IGPJAEPD_03244.
- glycolate [periplasm] + hydron [periplasm] ⇌ glycolate [cytosol] + hydron [cytosol]. glycolate transport via proton symport, reversible (periplasm), encoded by IGPJAEPD_03756 or IGPJAEPD_03127.
- 3-(3-hydroxyphenyl)propanoate [periplasm] + hydron [periplasm] ⇌ 3-(3-hydroxyphenyl)propanoate [cytosol] + hydron [cytosol]. 3-(3-hydroxyphenyl)propionate transport via proton symport, reversible (periplasm), encoded by IGPJAEPD_00443.
- hydron [periplasm] + hexanoate [periplasm] ⇌ hydron [cytosol] + hexanoate [cytosol]. hexanoate transport via proton symport, reversible (periplasm), encoded by IGPJAEPD_02375.
- hydron [periplasm] + (R)-lactate [periplasm] ⇌ hydron [cytosol] + (R)-lactate [cytosol]. D-lactate transport via proton symport (periplasm), encoded by IGPJAEPD_03756 or IGPJAEPD_03127.
- hydron [periplasm] + L-phenylalanine zwitterion [periplasm] ⇌ hydron [cytosol] + L-phenylalanine zwitterion [cytosol]. L-phenylalanine reversible transport via proton symport (periplasm), encoded by IGPJAEPD_00663 or IGPJAEPD_00106.
- 5-dehydro-D-gluconate [periplasm] + hydron [periplasm] ⇌ 5-dehydro-D-gluconate [cytosol] + hydron [cytosol]. 5-Dehydro-D-gluconate transport via proton symport, reversible (periplasm), encoded by IGPJAEPD_04429.
- S-methyl-5-thio-D-ribofuranose [cytosol] + hydron [cytosol] → S-methyl-5-thio-D-ribofuranose [periplasm] + hydron [periplasm]. 5-Methylthio-D-ribose transport via proton symport (periplasm), no gene assigned.
- hydron [periplasm] + thymidine [periplasm] → hydron [cytosol] + thymidine [cytosol]. thymidine transport in via proton symport (periplasm), encoded by IGPJAEPD_03117 or IGPJAEPD_02547.
- 3-hydroxypropionate [cytosol] + hydron [cytosol] → 3-hydroxypropionate [periplasm] + hydron [periplasm]. 3-hydroxypropionate transport via proton symport (periplasm), no gene assigned.
- hydron [periplasm] + D-xylopyranose [periplasm] → hydron [cytosol] + D-xylopyranose [cytosol]. D-xylose transport in via proton symport (periplasm), encoded by IGPJAEPD_04186.
- N-(4-aminobenzoyl)-L-glutamate [periplasm] + hydron [periplasm] ⇌ N-(4-aminobenzoyl)-L-glutamate [cytosol] + hydron [cytosol]. p-aminobenzoyl glutamate:H+ symporter, encoded by IGPJAEPD_01491.
- hydron [periplasm] + uridine [periplasm] → hydron [cytosol] + uridine [cytosol]. uridine transport in via proton symport (periplasm), encoded by IGPJAEPD_02561.
- hydron [periplasm] + L-xylulose [periplasm] → hydron [cytosol] + L-xylulose [cytosol]. L-xylulose transport in via proton symport (periplasm), encoded by IGPJAEPD_03728 and IGPJAEPD_03729 and IGPJAEPD_03730.
- N-acetyl-beta-neuraminate [periplasm] + hydron [periplasm] → N-acetyl-beta-neuraminate [cytosol] + hydron [cytosol]. N-acetylneuraminate proton symport (periplasm), encoded by IGPJAEPD_03371.
- adenosine [periplasm] + hydron [periplasm] → adenosine [cytosol] + hydron [cytosol]. adenosine transport in via proton symport (periplasm), encoded by IGPJAEPD_03117 or IGPJAEPD_02547.
- L-aspartate(1-) [periplasm] + hydron [periplasm] → L-aspartate(1-) [cytosol] + hydron [cytosol]. L-aspartate transport in via proton symport (periplasm), encoded by IGPJAEPD_04236.
- L-aspartate(1-) [periplasm] + succinate(2-) [cytosol] ⇌ L-aspartate(1-) [cytosol] + succinate(2-) [periplasm]. succinate:aspartate antiporter (periplasm), encoded by IGPJAEPD_04301 or IGPJAEPD_04284 or IGPJAEPD_00712.
- L-aspartate(1-) [periplasm] ⇌ L-aspartate(1-) [cytosol]. L-aspartate uptake via facillitated diffusion, encoded by IGPJAEPD_01354.
- fumarate(2-) [periplasm] + succinate(2-) [cytosol] ⇌ fumarate(2-) [cytosol] + succinate(2-) [periplasm]. succinate:fumarate antiporter (periplasm), encoded by IGPJAEPD_04284 or IGPJAEPD_00712 or IGPJAEPD_04301.
- fumarate(2-) [periplasm] ⇌ fumarate(2-) [cytosol]. fumarate transport via diffusion in (periplasm), encoded by IGPJAEPD_01354.
- succinate(2-) [cytosol] + L-tartrate(2-) [periplasm] ⇌ succinate(2-) [periplasm] + L-tartrate(2-) [cytosol]. Tartrate/succinate antiporter (periplasm), encoded by IGPJAEPD_03213.
- 3 hydron [periplasm] + succinate(2-) [periplasm] → 3 hydron [cytosol] + succinate(2-) [cytosol]. Succintate transport via proton symport (3 H) (periplasm), encoded by IGPJAEPD_04284 or IGPJAEPD_04301.
- citrate(3-) [periplasm] + succinate(2-) [cytosol] → citrate(3-) [cytosol] + succinate(2-) [periplasm]. Citrate transport via succinate antiport (periplasm), encoded by IGPJAEPD_00703.
- citrate(3-) [cytosol] + hydron [periplasm] → citrate(3-) [periplasm] + hydron [cytosol]. citrate transport out via proton antiport (periplasm), no gene assigned.
- (S)-malate(2-) [periplasm] + succinate(2-) [cytosol] ⇌ (S)-malate(2-) [cytosol] + succinate(2-) [periplasm]. succinate:malate antiporter (periplasm), encoded by IGPJAEPD_04301 or IGPJAEPD_04284 or IGPJAEPD_00712.
- hydron [periplasm] + (S)-malate(2-) [cytosol] → hydron [cytosol] + (S)-malate(2-) [periplasm]. L-malate transport out via proton antiport (periplasm), no gene assigned.
- 2 hydron [periplasm] + (S)-malate(2-) [periplasm] → 2 hydron [cytosol] + (S)-malate(2-) [cytosol]. Malate transport via proton symport (2 H) (periplasm), encoded by IGPJAEPD_03677.
- 3 hydron [periplasm] + (S)-malate(2-) [periplasm] → 3 hydron [cytosol] + (S)-malate(2-) [cytosol]. Malate transport via proton symport (3 H) (periplasm), encoded by IGPJAEPD_04284 or IGPJAEPD_04301.
- succinate(2-) [cytosol] + D-tartrate(2-) [periplasm] ⇌ succinate(2-) [periplasm] + D-tartrate(2-) [cytosol]. succinate:D-tartrate antiporter (periplasm), encoded by IGPJAEPD_04284.
- succinate(2-) [periplasm] ⇌ succinate(2-) [cytosol]. succinate transport via diffusion in (periplasm), encoded by IGPJAEPD_01354.
- L-aspartate(1-) [periplasm] + 2 hydron [periplasm] → L-aspartate(1-) [cytosol] + 2 hydron [cytosol]. Aspartate transport via proton symport (2 H) (periplasm), encoded by IGPJAEPD_03677.
- L-aspartate(1-) [periplasm] + 3 hydron [periplasm] → L-aspartate(1-) [cytosol] + 3 hydron [cytosol]. L-asparate transport via proton symport (3 H) (periplasm), encoded by IGPJAEPD_04301 or IGPJAEPD_04284.
- 2'-deoxyguanosine [periplasm] + hydron [periplasm] → 2'-deoxyguanosine [cytosol] + hydron [cytosol]. deoxyguanosine transport in via proton symport (periplasm), encoded by IGPJAEPD_03117.
- 2'-deoxyinosine [periplasm] + hydron [periplasm] → 2'-deoxyinosine [cytosol] + hydron [cytosol]. deoxyinosine transport in via proton symport (periplasm), encoded by IGPJAEPD_03117.
- 2'-deoxyuridine [periplasm] + hydron [periplasm] → 2'-deoxyuridine [cytosol] + hydron [cytosol]. deoxyuridine transport in via proton symport (periplasm), encoded by IGPJAEPD_02547 or IGPJAEPD_03117.
- alpha-D-galactose [periplasm] + hydron [periplasm] → alpha-D-galactose [cytosol] + hydron [cytosol]. D-galactose transport in via proton symport (periplasm), encoded by IGPJAEPD_03096.
- fumarate(2-) [periplasm] + 2 hydron [periplasm] → fumarate(2-) [cytosol] + 2 hydron [cytosol]. Fumarate transport via proton symport (2 H) (periplasm), encoded by IGPJAEPD_03677.
- fumarate(2-) [periplasm] + 3 hydron [periplasm] → fumarate(2-) [cytosol] + 3 hydron [cytosol]. Fumarate transport via proton symport (3 H) (periplasm), encoded by IGPJAEPD_04301 or IGPJAEPD_04284 or IGPJAEPD_00712.
- cytosine [periplasm] + hydron [periplasm] → cytosine [cytosol] + hydron [cytosol]. cytosine transport in via proton symport (periplasm), encoded by IGPJAEPD_00426.
- cyanate [periplasm] + hydron [periplasm] → cyanate [cytosol] + hydron [cytosol]. Cyanate transport via proton symport (periplasm), encoded by IGPJAEPD_00431.
- cytidine [periplasm] + hydron [periplasm] → cytidine [cytosol] + hydron [cytosol]. cytidine transport in via proton symport (periplasm), encoded by IGPJAEPD_02547 or IGPJAEPD_03117.
- 2'-deoxyadenosine [periplasm] + hydron [periplasm] → 2'-deoxyadenosine [cytosol] + hydron [cytosol]. deoxyadenosine transport in via proton symport (periplasm), encoded by IGPJAEPD_02547 or IGPJAEPD_03117.
- 2'-deoxycytidine [periplasm] + hydron [periplasm] → 2'-deoxycytidine [cytosol] + hydron [cytosol]. deoxycytidine transport in via proton symport (periplasm), encoded by IGPJAEPD_02547 or IGPJAEPD_03117.
- cadaverine(2+) [cytosol] + hydron [periplasm] + L-lysinium(1+) [periplasm] → cadaverine(2+) [periplasm] + hydron [cytosol] + L-lysinium(1+) [cytosol]. Lysine/Cadaverine antiporter (periplasm), encoded by IGPJAEPD_04295.
- hydron [periplasm] + L-lysinium(1+) [cytosol] → hydron [cytosol] + L-lysinium(1+) [periplasm]. L-lysine transport out via proton antiport (cytoplasm to periplasm), encoded by IGPJAEPD_03079 or IGPJAEPD_01025.
- ATP(4-) [cytosol] + H2O [cytosol] + L-lysinium(1+) [periplasm] → ADP(3-) [cytosol] + hydron [cytosol] + L-lysinium(1+) [cytosol] + phosphate [cytosol]. L-lysine transport via ABC system (periplasm) (EC 3.6.3.21), encoded by IGPJAEPD_02463 and IGPJAEPD_02461 and IGPJAEPD_02465 and IGPJAEPD_02462.
- hydron [periplasm] + L-lysinium(1+) [periplasm] → hydron [cytosol] + L-lysinium(1+) [cytosol]. L-lysine transport in via proton symport (periplasm), encoded by IGPJAEPD_02307.
- enterobactin [cytosol] + hydron [periplasm] → enterobactin [periplasm] + hydron [cytosol]. enterochelin transport (secretion), encoded by IGPJAEPD_00681.
- hydron [periplasm] + 1,4-butanediammonium [periplasm] → hydron [cytosol] + 1,4-butanediammonium [cytosol]. putrescine transport in via proton symport, encoded by IGPJAEPD_00779 or IGPJAEPD_01450 or IGPJAEPD_02163.
- L-ornithinium(1+) [cytosol] + 1,4-butanediammonium [periplasm] ⇌ L-ornithinium(1+) [periplasm] + 1,4-butanediammonium [cytosol]. putrescine/ornithine antiporter (periplasm), encoded by IGPJAEPD_00779.
- ATP(4-) [cytosol] + H2O [cytosol] + L-ornithinium(1+) [periplasm] → ADP(3-) [cytosol] + hydron [cytosol] + L-ornithinium(1+) [cytosol] + phosphate [cytosol]. ornithine transport via ABC system (periplasm) (EC 3.6.3.21), encoded by IGPJAEPD_02462 and IGPJAEPD_02463 and IGPJAEPD_02461 and IGPJAEPD_02465.
- L-argininium(1+) [periplasm] + L-ornithinium(1+) [cytosol] ⇌ L-argininium(1+) [cytosol] + L-ornithinium(1+) [periplasm]. arginine/ornithine antiporter (periplasm), encoded by IGPJAEPD_01759.
- agmatinium(2+) [cytosol] + L-argininium(1+) [periplasm] ⇌ agmatinium(2+) [periplasm] + L-argininium(1+) [cytosol]. Arginine/agmatine antiport (periplasm), encoded by IGPJAEPD_04276.
- L-argininium(1+) [cytosol] + hydron [periplasm] → L-argininium(1+) [periplasm] + hydron [cytosol]. L-arginine transport out via proton antiport (cytoplasm to periplasm), encoded by IGPJAEPD_03079.
- L-argininium(1+) [periplasm] + ATP(4-) [cytosol] + H2O [cytosol] → ADP(3-) [cytosol] + L-argininium(1+) [cytosol] + hydron [cytosol] + phosphate [cytosol]. L-arginine transport via ABC system (periplasm) (EC 3.6.3.21), encoded by (IGPJAEPD_02463 and IGPJAEPD_02461 and IGPJAEPD_02465 and IGPJAEPD_02462) or (IGPJAEPD_01015 and IGPJAEPD_01011 and IGPJAEPD_01014 and IGPJAEPD_01013 and IGPJAEPD_01012).
- hydron [periplasm] + (R)-lipoic acid [periplasm] → hydron [cytosol] + (R)-lipoic acid [cytosol]. Lipoate transport via proton symport (periplasm), no gene assigned.
- hydron [periplasm] + shikimate [periplasm] → hydron [cytosol] + shikimate [cytosol]. shikimate transport in via proton symport (periplasm), encoded by IGPJAEPD_02131.
- hydron [periplasm] + melibiose [periplasm] → hydron [cytosol] + melibiose [cytosol]. melibiose transport in via symport (periplasm), encoded by IGPJAEPD_04281 or IGPJAEPD_00433.
- hydron [periplasm] + melibiose [cytosol] → hydron [cytosol] + melibiose [periplasm]. melibiose transport in via antiport (periplasm), encoded by IGPJAEPD_01682.
- hydron [periplasm] + L-rhamnopyranose [periplasm] → hydron [cytosol] + L-rhamnopyranose [cytosol]. L-rhamnose transport via proton symport (periplasm), encoded by IGPJAEPD_04062.
- hydron [periplasm] + inosine [periplasm] → hydron [cytosol] + inosine [cytosol]. inosine transport in via proton symport (periplasm), encoded by IGPJAEPD_03117 or IGPJAEPD_02561 or IGPJAEPD_02547.
- hydron [periplasm] + inosine [cytosol] → hydron [cytosol] + inosine [periplasm]. inosine transport out via proton antiport (perisplasm), encoded by IGPJAEPD_03816.
- hydron [periplasm] + L-lyxopyranose [periplasm] → hydron [cytosol] + L-lyxopyranose [cytosol]. L-Lyxose transport via proton symport (periplasm), encoded by IGPJAEPD_04062.
- hydron [periplasm] + S-methyl-L-methionine [periplasm] → hydron [cytosol] + S-methyl-L-methionine [cytosol]. S-methylmethionine permease (periplasm), encoded by IGPJAEPD_00262.
- hydron [periplasm] + lactose [cytosol] → hydron [cytosol] + lactose [periplasm]. Lactose transport via proton aniport (periplasm), encoded by IGPJAEPD_01682 or IGPJAEPD_02321 or IGPJAEPD_00068.
- hydron [periplasm] + lactose [periplasm] → hydron [cytosol] + lactose [cytosol]. Lactose transport via proton symport (periplasm), encoded by IGPJAEPD_00433.
- D-glucopyranose [periplasm] + hydron [periplasm] → D-glucopyranose [cytosol] + hydron [cytosol]. D-glucose transport in via proton symport (periplasm), encoded by IGPJAEPD_03096.
- hydron [periplasm] + 7H-xanthine [periplasm] → hydron [cytosol] + 7H-xanthine [cytosol]. xanthine transport in via proton symport (periplasm), encoded by IGPJAEPD_03039 or IGPJAEPD_03807 or IGPJAEPD_03044.
- 7H-xanthine [periplasm] ⇌ 7H-xanthine [cytosol]. xanthine reversible transport (periplasm), no gene assigned.
- guanine [periplasm] + hydron [periplasm] → guanine [cytosol] + hydron [cytosol]. guanine transport in via proton symport (periplasm), encoded by IGPJAEPD_03807.
- guanine [periplasm] ⇌ guanine [cytosol]. Guanine transport via diffusion (periplasm), encoded by IGPJAEPD_03041 or IGPJAEPD_04223.
- formate [periplasm] + hydron [periplasm] → formate [cytosol] + hydron [cytosol]. formate transport via proton symport (uptake only, periplasm), encoded by IGPJAEPD_01055 or IGPJAEPD_02650.
- formate [cytosol] → formate [periplasm]. formate transport via diffusion (cytoplasm to periplasm), encoded by IGPJAEPD_01055 or IGPJAEPD_02650.
- hydron [periplasm] + manganese(2+) [periplasm] → hydron [cytosol] + manganese(2+) [cytosol]. manganese (Mn+2) transport in via proton symport (periplasm), encoded by IGPJAEPD_02546.
- hydron [periplasm] + L-homoserine [cytosol] → hydron [cytosol] + L-homoserine [periplasm]. L-homoserineserine efflux via proton symport, encoded by IGPJAEPD_00964 or IGPJAEPD_03977.
- hydron [periplasm] + uracil [periplasm] → hydron [cytosol] + uracil [cytosol]. uracil transport in via proton symport (periplasm), encoded by IGPJAEPD_02655 or IGPJAEPD_01158.
- uracil [cytosol] → uracil [periplasm]. uracil export via facillitated diffusion (periplasm), no gene assigned.
- guanosine [periplasm] + hydron [periplasm] → guanosine [cytosol] + hydron [cytosol]. guanosine transport in via proton symport (periplasm), encoded by IGPJAEPD_03117.
- guanosine [cytosol] + hydron [periplasm] → guanosine [periplasm] + hydron [cytosol]. guanosine transport out via proton antiport (periplasm), encoded by IGPJAEPD_03816.
- glycine betaine [periplasm] + hydron [periplasm] → glycine betaine [cytosol] + hydron [cytosol]. Glycine betaine transport via proton symport (periplasm), encoded by IGPJAEPD_01957 or IGPJAEPD_04271.
- glycine betaine [cytosol] + hydron [periplasm] → glycine betaine [periplasm] + hydron [cytosol]. Glycine betaine transport via proton antiport (periplasm), encoded by IGPJAEPD_00628.
- ATP(4-) [cytosol] + glycine betaine [periplasm] + H2O [cytosol] → ADP(3-) [cytosol] + glycine betaine [cytosol] + hydron [cytosol] + phosphate [cytosol]. Glycine betaine transport via ABC system (periplasm), encoded by (IGPJAEPD_02283 and IGPJAEPD_02281 and IGPJAEPD_02282 and IGPJAEPD_02280) or (IGPJAEPD_02828 and IGPJAEPD_02830 and IGPJAEPD_02829).
- D-galactonate [periplasm] + hydron [periplasm] → D-galactonate [cytosol] + hydron [cytosol]. D-galactonate transport via proton symport (periplasm), encoded by IGPJAEPD_03846.
- hydron [periplasm] + D-serine [periplasm] → hydron [cytosol] + D-serine [cytosol]. D-serine transport in via proton symport (periplasm), encoded by IGPJAEPD_04373.
- hydron [periplasm] + L-threonine zwitterion [cytosol] → hydron [cytosol] + L-threonine zwitterion [periplasm]. L-threonine efflux transport via proton antiport (periplasm), encoded by IGPJAEPD_00964 or IGPJAEPD_03976.
- ATP(4-) [cytosol] + H2O [cytosol] + L-threonine zwitterion [periplasm] → ADP(3-) [cytosol] + hydron [cytosol] + phosphate [cytosol] + L-threonine zwitterion [cytosol]. L-threonine transport via ABC system (periplasm), encoded by IGPJAEPD_03602 and IGPJAEPD_03601 and IGPJAEPD_03606 and IGPJAEPD_03603 and IGPJAEPD_03600.
- sodium(1+) [periplasm] + L-threonine zwitterion [periplasm] → sodium(1+) [cytosol] + L-threonine zwitterion [cytosol]. L-threonine  via sodium symport (periplasm), encoded by IGPJAEPD_03239.
- hydron [periplasm] + L-threonine zwitterion [periplasm] → hydron [cytosol] + L-threonine zwitterion [cytosol]. L-threonine reversible transport via proton symport (periplasm), encoded by IGPJAEPD_03265.
- 2 hydron [periplasm] + orotate [periplasm] → 2 hydron [cytosol] + orotate [cytosol]. Orotate transport via proton symport (2 H) (periplasm), encoded by IGPJAEPD_03677.
- 2 hydron [periplasm] + (R)-malate(2-) [periplasm] → 2 hydron [cytosol] + (R)-malate(2-) [cytosol]. D-Malate transport via proton symport (2 H) (periplasm), encoded by IGPJAEPD_03677.
- L-phenylalanine zwitterion [cytosol] → L-phenylalanine zwitterion [periplasm]. L-phenylalanine transport out (periplasm), encoded by IGPJAEPD_01627.
- L-tyrosine [cytosol] → L-tyrosine [periplasm]. L-tyrosine transport out (periplasm), encoded by IGPJAEPD_01627.
- L-tryptophan zwitterion [cytosol] → L-tryptophan zwitterion [periplasm]. L-tryptophan transport out (periplasm), encoded by IGPJAEPD_01627.
- ATP(4-) [cytosol] + H2O [cytosol] + taurine [periplasm] → ADP(3-) [cytosol] + hydron [cytosol] + phosphate [cytosol] + taurine [cytosol]. taurine transport via ABC system (periplasm) (EC 3.6.3.36), encoded by IGPJAEPD_00455 and IGPJAEPD_00457 and IGPJAEPD_00456.
- H2O [cytosol] + NMN(-) [periplasm] → hydron [cytosol] + nicotinamide [cytosol] + D-ribofuranose 5-phosphate(2-) [cytosol]. NMN transport via NMN glycohydrolase (periplasm) (EC 3.2.2.14), no gene assigned.
- ATP(4-) [cytosol] + H2O [cytosol] + thiamine(1+) [periplasm] → ADP(3-) [cytosol] + hydron [cytosol] + phosphate [cytosol] + thiamine(1+) [cytosol]. thiamine transport via ABC system (periplasm), encoded by IGPJAEPD_00063 and IGPJAEPD_00065 and IGPJAEPD_00064.
- phosphonatoenolpyruvate [cytosol] + alpha,alpha-trehalose [periplasm] → pyruvate [cytosol] + alpha,alpha-trehalose 6-phosphate(2-) [cytosol]. trehalose transport via PEP:Pyr PTS (periplasm) (EC 2.7.1.69), encoded by IGPJAEPD_02573 and IGPJAEPD_04407 and IGPJAEPD_02572 and IGPJAEPD_02571.
- ATP(4-) [cytosol] + H2O [cytosol] + D-xylopyranose [periplasm] → ADP(3-) [cytosol] + hydron [cytosol] + phosphate [cytosol] + D-xylopyranose [cytosol]. D-xylose transport via ABC system (periplasm), encoded by IGPJAEPD_03719 and IGPJAEPD_03717 and IGPJAEPD_03718.
- ATP(4-) [cytosol] + cob(I)alamin(1-) [periplasm] + H2O [cytosol] → ADP(3-) [cytosol] + cob(I)alamin(1-) [cytosol] + hydron [cytosol] + phosphate [cytosol]. Cob(1)alamin transport via ABC system (periplasm) (EC 3.6.3.33), encoded by IGPJAEPD_01867 and IGPJAEPD_00155 and IGPJAEPD_01869.
- N-acetyl-D-glucosamine [periplasm] + phosphonatoenolpyruvate [cytosol] → N-acetyl-D-glucosamine 6-phosphate(2-) [cytosol] + pyruvate [cytosol]. N-Acetyl-D-glucosamine transport via PEP:Pyr PTS  (periplasm), encoded by (IGPJAEPD_02572 and IGPJAEPD_02573 and IGPJAEPD_02571 and IGPJAEPD_01250) or (IGPJAEPD_02571 and IGPJAEPD_02572 and IGPJAEPD_00766).
- N-acetyl-D-mannosamine [periplasm] + phosphonatoenolpyruvate [cytosol] → N-acetyl-D-mannopyranosamine 6-phosphate(2-) [cytosol] + pyruvate [cytosol]. N-acetyl-D-mannosamine transport via PTS  (periplasm), encoded by IGPJAEPD_02571 and IGPJAEPD_01975 and IGPJAEPD_02572 and IGPJAEPD_01974 and IGPJAEPD_01976.
- meso-2,6-diaminopimelic acid dizwitterion [periplasm] + ATP(4-) [cytosol] + H2O [cytosol] → meso-2,6-diaminopimelic acid dizwitterion [cytosol] + ADP(3-) [cytosol] + hydron [cytosol] + phosphate [cytosol]. M-diaminopimelic acid ABC transport (periplasm), no gene assigned.
- acetate [periplasm] + sodium(1+) [periplasm] → acetate [cytosol] + sodium(1+) [cytosol]. Na+/Acetate symport (periplasm), encoded by IGPJAEPD_04226.
- dihydroxyacetone [periplasm] ⇌ dihydroxyacetone [cytosol]. Dihydroxyacetone transport via facilitated diffusion (periplasm), no gene assigned.
- aldehydo-D-allose [periplasm] + ATP(4-) [cytosol] + H2O [cytosol] → ADP(3-) [cytosol] + aldehydo-D-allose [cytosol] + hydron [cytosol] + phosphate [cytosol]. D-allose transport via ABC system (periplasm), encoded by IGPJAEPD_04248 and IGPJAEPD_04249 and IGPJAEPD_04247.
- L-aspartate(1-) [periplasm] + ATP(4-) [cytosol] + H2O [cytosol] → ADP(3-) [cytosol] + L-aspartate(1-) [cytosol] + hydron [cytosol] + phosphate [cytosol]. L-aspartate transport via ABC system (periplasm) (EC 3.6.3.21), encoded by IGPJAEPD_00745 and IGPJAEPD_00743 and IGPJAEPD_00746 and IGPJAEPD_00744.
- hypoxanthine [periplasm] ⇌ hypoxanthine [cytosol]. Hypoxanthine transport (periplasm), encoded by IGPJAEPD_04223 or IGPJAEPD_03041.
- nicotinate [periplasm] → nicotinate [cytosol]. Nicotinic acid uptake (periplasm), no gene assigned.
- (R)-carnitine [periplasm] + 4-(trimethylammonio)butanoate [cytosol] → (R)-carnitine [cytosol] + 4-(trimethylammonio)butanoate [periplasm]. Carnitine/butyrobetaine antiporter (periplasm), encoded by IGPJAEPD_00037.
- beta-D-fructofuranose [periplasm] + phosphonatoenolpyruvate [cytosol] → beta-D-fructofuranose 1-phosphate(2-) [cytosol] + pyruvate [cytosol]. D-fructose transport via PEP:Pyr PTS (periplasm), encoded by IGPJAEPD_02571 and IGPJAEPD_02318 and IGPJAEPD_02320 and IGPJAEPD_02572.
- phosphonatoenolpyruvate [cytosol] + D-glucitol [periplasm] → pyruvate [cytosol] + D-glucitol 6-phosphate(2-) [cytosol]. D-sorbitol transport via PEP:Pyr PTS (periplasm), encoded by IGPJAEPD_02572 and IGPJAEPD_02856 and IGPJAEPD_02855 and IGPJAEPD_02854 and IGPJAEPD_02571.
- ATP(4-) [cytosol] + butane-1-sulfonate [periplasm] + H2O [cytosol] → ADP(3-) [cytosol] + butane-1-sulfonate [cytosol] + hydron [cytosol] + phosphate [cytosol]. butanesulfonate transport via ABC system (periplasm), encoded by (IGPJAEPD_01085 and IGPJAEPD_01084 and IGPJAEPD_01087) or (IGPJAEPD_00456 and IGPJAEPD_00455 and IGPJAEPD_00457).
- ATP(4-) [cytosol] + ethanesulfonate [periplasm] + H2O [cytosol] → ADP(3-) [cytosol] + ethanesulfonate [cytosol] + hydron [cytosol] + phosphate [cytosol]. ethanesulfonate transport via ABC system (periplasm), encoded by IGPJAEPD_01085 and IGPJAEPD_01084 and IGPJAEPD_01087.
- ATP(4-) [cytosol] + H2O [cytosol] + sulfonatoacetate [periplasm] → ADP(3-) [cytosol] + hydron [cytosol] + phosphate [cytosol] + sulfonatoacetate [cytosol]. sulfoacetate transport via ABC system (periplasm), encoded by IGPJAEPD_01085 and IGPJAEPD_01084 and IGPJAEPD_01087.
- ATP(4-) [cytosol] + H2O [cytosol] + ferroheme b(2-) [cytosol] → ADP(3-) [cytosol] + hydron [cytosol] + ferroheme b(2-) [periplasm] + phosphate [cytosol]. protoheme transport via ABC system (periplasm) (EC 3.6.3.41), encoded by IGPJAEPD_02349 and IGPJAEPD_02350 and IGPJAEPD_02348 and IGPJAEPD_02351 and IGPJAEPD_02352.
- ATP(4-) [cytosol] + H2O [cytosol] + L-methionine (S)-S-oxide [periplasm] → ADP(3-) [cytosol] + hydron [cytosol] + L-methionine (S)-S-oxide [cytosol] + phosphate [cytosol]. L-methionine S-oxide transport via ABC system (periplasm), no gene assigned.
- ATP(4-) [cytosol] + H2O [cytosol] + isethionate [periplasm] → ADP(3-) [cytosol] + hydron [cytosol] + isethionate [cytosol] + phosphate [cytosol]. isethionate transport via ABC system (periplasm), encoded by (IGPJAEPD_00455 and IGPJAEPD_00456 and IGPJAEPD_00457) or (IGPJAEPD_01084 and IGPJAEPD_01085 and IGPJAEPD_01087).